Reactions with no subsystem in Anaerostipes hadrus (part 1 of 2)
Subsystem of 649756.0 (lanl/friendlyNets), a genome-scale metabolic model of Anaerostipes hadrus. It holds 246 reactions and 194 genes.

1. isohexadecanoyl-lipoteichoic acid synthesis (n=24), linked, unsubstituted (rxn10297_c0), EC 2.7.8.12
   24 CDPglycerol + Diglucosyl-1,2 diisohexadecanoylglycerol <=> Isohexadecanoyllipoteichoic acid (n=24), linked, unsubstituted + 24 CMP + 24 H+  (cytosol)
   Genes: CBL39273.1 or CBL39275.1 or CBL39268.1

2. DNA replication (rxn13783_c0)
   => DNA replication  (cytosol)
   Genes: ((CBL38215.1 or CBL37235.1) and CBL37204.1 and (CBL39435.1 or CBL38796.1 or CBL37150.1) and (CBL38975.1 or CBL37529.1) and CBL39687.1 and CBL38047.1 and CBL37200.1 and CBL39144.1 and CBL39305.1 and (CBL38855.1 or CBL37199.1) and CBL38046.1 and CBL37203.1 and (CBL37818.1 or CBL38847.1) and CBL38764.1 and CBL37296.1) or CBL37376.1

3. biomass (bio1)
   0.0251172 Phosphatidylglycerol dioctadecanoyl + 0.00309563 Stearoyllipoteichoic acid (n=24), linked, glucose substituted + 0.00719528 Heme + 0.0251172 Stearoylcardiolipin (B. subtilis) + 0.00309563 Stearoyllipoteichoic acid (n=24), linked, N-acetyl-D-glucosamine + 0.00309563 Stearoyllipoteichoic acid (n=24), linked, D-alanine substituted + 0.0116907 dGTP + 0.00719528 S-Adenosyl-L-methionine + 0.409331 Glycine + 0.176189 L-Phenylalanine + RNA transcription + Protein biosynthesis + 0.00719528 Siroheme + 0.161028 L-Proline + 0.00719528 Calomide + 0.00719528 Mn2+ + 0.00719528 Tetrahydrofolate + 0.00719528 FAD + 0.0544956 L-Tryptophan + 0.0151845 TTP + 0.0424026 GTP + 0.00309563 glycerol teichoic acid (n=45), linked, unsubstituted + 0.11104 L-Tyrosine + 0.186842 L-Threonine + 0.00309563 Stearoyllipoteichoic acid (n=24), linked, unsubstituted + 0.267561 L-Alanine + 0.00719528 Sulfate + 0.0261242 CTP + 0.261005 L-Glutamine + 0.0251172 phosphatidylethanolamine dioctadecanoyl + 41.2914 ATP + 0.00719528 NADP + 0.056954 L-Cysteine + 0.00719528 Fe2+ + 0.00719528 BIOT + 0.193398 L-Arginine + 0.00719528 Putrescine + 0.34746 L-Leucine + 0.00719528 UDP-N-acetylglucosamine + 0.00719528 CoA + 0.00719528 ACP + 0.00719528 Spermidine + 0.148326 L-Aspartate + 0.00719528 TPP + 0.00309563 glycerol teichoic acid (n=45), linked, D-ala substituted + 0.00719528 Mg + 0.00309563 Bactoprenyl diphosphate + 0.00719528 NAD + DNA replication + 0.261005 L-Glutamate + 0.00309563 Peptidoglycan polymer (n subunits) + 0.00309563 tcam + 0.0151845 dATP + 0.00719528 FMN + 0.00719528 Ca2+ + 0.00719528 K+ + 0.216753 L-Serine + 0.00719528 GSH + 0.00719528 Zn2+ + 0.00719528 Menaquinone 8 + 0.307716 L-Valine + 0.148326 L-Asparagine + 41.257 H+ + 0.0819482 L-Histidine + 0.113498 L-Methionine + 0.00719528 Cl- + 0.0116907 dCTP + 0.00719528 Riboflavin + 0.270429 L-Isoleucine + 0.0282247 UTP + 0.00719528 5-Methyltetrahydrofolate + 0.00719528 fe3 + 0.323695 L-Lysine + 0.00719528 10-Formyltetrahydrofolate + 0.00309563 glycerol teichoic acid (n=45), linked, glucose substituted + 0.00719528 Ubiquinone-8 + 0.00719528 Co2+ + 0.00719528 Cu2+ + 0.00719528 Pyridoxal phosphate + 0.00719528 2-Demethylmenaquinone 8 => 0.00719528 Dimethylbenzimidazole + Biomass + 0.00719528 Cobinamide + 41.2498 Phosphate + 0.00719528 apo-ACP + 41.257 ADP + 0.0123825 Peptidoglycan polymer (n-1 subunits) + 45.354 H2O + 0.184897 PPi  (cytosol)

4. Teichoic acid (glucose substituted) export (rxn10195_c0), EC 3.6.3.40
   Prenol-45n teichoic acid-glucose substituted + Peptidoglycan polymer (n-1 subunits) <=> glycerol teichoic acid (n=45), linked, glucose substituted + H+ + Undecaprenylphosphate  (cytosol)
   Genes: CBL39270.1

5. Teichoic acid (unsubstituted) export (rxn10194_c0), EC 3.6.3.40
   Prenol-45n teichoic acid + Peptidoglycan polymer (n-1 subunits) <=> glycerol teichoic acid (n=45), linked, unsubstituted + H+ + Undecaprenylphosphate  (cytosol)
   Genes: CBL39270.1

6. Teichoic acid (D-alanine substituted) export (rxn10196_c0), EC 3.6.3.40
   Prenol-45n teichoic acid-alanine substituted + Peptidoglycan polymer (n-1 subunits) <=> glycerol teichoic acid (n=45), linked, D-ala substituted + H+ + Undecaprenylphosphate  (cytosol)
   Genes: CBL39270.1

7. Peptidoglycan subunit synthesis (rxn10199_c0)
   Undecaprenyl-diphospho-N-acetylmuramoyl--N-acetylglucosamine-L-ala-D-glu-meso-2-6-diaminopimeloyl-D-ala-D-ala + Peptidoglycan polymer (n-1 subunits) <=> Bactoprenyl diphosphate + Peptidoglycan polymer (n subunits)  (cytosol)
   Genes: CBL38645.1 or CBL38788.1

8. aminopeptidase (rxn12637_c0), EC 3.4.13.18
   gly-asp-L + H2O <=> Glycine + L-Aspartate  (cytosol)
   Genes: CBL37940.1 or CBL37678.1 or CBL38527.1 or CBL37940.1

9. Gly-Phe aminopeptidase (rxn12846_c0), EC 3.4.11.2
   Gly-Phe + H2O <=> L-Phenylalanine + Glycine  (cytosol)
   Genes: CBL37940.1 or CBL37678.1 or CBL38527.1 or CBL37940.1

10. aminopeptidase (rxn12641_c0), EC 3.4.13.18
   H2O + L-alanylglycine <=> L-Alanine + Glycine  (cytosol)
   Genes: CBL37940.1 or CBL37678.1 or CBL38527.1 or CBL37940.1

11. Gly-Try aminopeptidase (rxn12847_c0), EC 3.4.11.2
   Gly-Tyr + H2O <=> L-Tyrosine + Glycine  (cytosol)
   Genes: CBL37940.1 or CBL37678.1 or CBL38527.1 or CBL37940.1

12. aminopeptidase (rxn12646_c0), EC 3.4.13.18
   Gly-Gln + H2O <=> Glycine + L-Glutamine  (cytosol)
   Genes: CBL37940.1 or CBL37678.1 or CBL38527.1 or CBL37940.1

13. Gly-Cys aminopeptidase (rxn12844_c0), EC 3.4.11.2
   Gly-Cys + H2O <=> Glycine + L-Cysteine  (cytosol)
   Genes: CBL37940.1 or CBL37678.1 or CBL38527.1 or CBL37940.1

14. methionyl aminopeptidase (rxn12634_c0)
   gly-glu-L + H2O <=> L-Glutamate + Glycine  (cytosol)
   Genes: CBL37940.1 or CBL37678.1 or CBL38527.1 or CBL37940.1

15. 10-Formyltetrahydrofolate:L-glutamate ligase (ADP-forming) (rxn01210_c0), EC 6.3.2.12, 6.3.2.17
   10-Formyltetrahydrofolate + ATP + L-Glutamate => 10-Formyl-THF-L-glutamate + ADP + Phosphate + H+  (cytosol)
   Genes: (CBL38019.1 or CBL39520.1) and (CBL38019.1 or CBL39520.1)

16. methionyl aminopeptidase (rxn12640_c0)
   H2O + ala-L-glu-L <=> L-Glutamate + L-Alanine  (cytosol)
   Genes: CBL37940.1 or CBL37678.1 or CBL38527.1 or CBL37940.1

17. methionyl aminopeptidase (rxn12644_c0)
   H2O + ala-L-Thr-L <=> L-Threonine + L-Alanine  (cytosol)
   Genes: CBL37940.1 or CBL37678.1 or CBL38527.1 or CBL37940.1

18. aminopeptidase (rxn12639_c0), EC 3.4.13.18
   Ala-Gln + H2O <=> L-Alanine + L-Glutamine  (cytosol)
   Genes: CBL37940.1 or CBL37678.1 or CBL38527.1 or CBL37940.1

19. aminopeptidase (rxn12633_c0), EC 3.4.13.18
   H2O + ala-L-asp-L <=> L-Alanine + L-Aspartate  (cytosol)
   Genes: CBL37940.1 or CBL37678.1 or CBL38527.1 or CBL37940.1

20. aminopeptidase (rxn12642_c0), EC 3.4.13.18
   Ala-His + H2O <=> L-Alanine + L-Histidine  (cytosol)
   Genes: CBL37940.1 or CBL37678.1 or CBL38527.1 or CBL37940.1

21. methionyl aminopeptidase (rxn12636_c0)
   met-L-ala-L + H2O + H+ <=> L-Alanine + L-Methionine  (cytosol)
   Genes: CBL37940.1 or CBL37678.1 or CBL38527.1 or CBL37940.1

22. aminopeptidase (rxn12635_c0), EC 3.4.13.18
   H2O + Gly-Met <=> Glycine + L-Methionine  (cytosol)
   Genes: CBL37940.1 or CBL37678.1 or CBL38527.1 or CBL37940.1

23. Gly-Leu aminopeptidase (rxn12845_c0), EC 3.4.11.2
   Gly-Leu + H2O <=> Glycine + L-Leucine  (cytosol)
   Genes: CBL37940.1 or CBL37678.1 or CBL38527.1 or CBL37940.1

24. methionyl aminopeptidase (rxn12645_c0)
   H2O + gly-asn-L <=> Glycine + L-Asparagine  (cytosol)
   Genes: CBL37940.1 or CBL37678.1 or CBL38527.1 or CBL37940.1

25. O-Succinyl-L-homoserine succinate-lyase (adding cysteine) (rxn01816_c0), EC 2.5.1.48
   Cystathionine + Succinate + H+ <=> L-Cysteine + O-Succinyl-L-homoserine  (cytosol)
   Genes: CBL38860.1

26. Sulfate adenyltransferase (rxn09240_c0)
   GTP + Sulfate + H2O + ATP => GDP + APS + Phosphate + PPi + H+  (cytosol)
   Genes: CBL38184.1 and CBL38183.1

27. Lysophospholipase L1 (2-acylglycerophosphoethanolamine, n-C16:1) (periplasm) (rxn08807_c0), EC 3.1.1.5
   1-Acyl-sn-glycero-3-phosphoethanolamine hexadec-9-enoyl + H2O <=> Glycerophosphoethanolamine + hexadecenoate + H+  (cytosol)
   Genes: CBL39740.1 or CBL39654.1

28. Lysophospholipase L2 (2-acylglycerophosphoethanolamine, n-C12:0) (rxn08838_c0), EC 3.1.1.5
   2-Acyl-sn-glycero-3-phosphoethanolamine dodecanoyl + H2O <=> H+ + Glycerophosphoethanolamine + ddca  (cytosol)
   Genes: CBL39740.1 or CBL39654.1

29. Lysophospholipase L1 (2-acylglycerophosphoethanolamine, n-C18:1) (periplasm) (rxn08809_c0), EC 3.1.1.5
   L-2-Lysophosphatidylethanolamine + H2O <=> H+ + Glycerophosphoethanolamine + octadecenoate  (cytosol)
   Genes: CBL39740.1 or CBL39654.1

30. Lysophospholipase L2 (2-acylglycerophosphoethanolamine, n-C16:0) (rxn08841_c0), EC 3.1.1.5
   2-Acyl-sn-glycero-3-phosphoethanolamine (n-C16:0) + H2O <=> Palmitate + H+ + Glycerophosphoethanolamine  (cytosol)
   Genes: CBL39740.1 or CBL39654.1

31. Lysophospholipase L1 (2-acylglycerophosphotidate, n-C16:0) (periplasm) (rxn08799_c0), EC 3.1.1.5
   1-hexadecanoyl-sn-glycerol 3-phosphate + H2O <=> 2 H+ + Glycerol-3-phosphate + Palmitate  (cytosol)
   Genes: CBL39740.1 or CBL39654.1

32. isopentadecanoyl-CDPdiacylglycerol:sn-glycerol-3-phosphate 3-phosphatidyltransferase (rxn10262_c0), EC 2.7.8.5
   Glycerol-3-phosphate + CDP-1,2-diisopentadecanoylglycerol <=> Diisopentadecanoylphosphatidylglycerophosphate + CMP  (cytosol)
   Genes: CBL37166.1

33. Lysophospholipase L2 (2-acylglycerophosphotidate, n-C12:0) (rxn08817_c0), EC 3.1.1.5
   2-dodecanoyl-sn-glycerol 3-phosphate + H2O <=> ddca + 2 H+ + Glycerol-3-phosphate  (cytosol)
   Genes: CBL39740.1 or CBL39654.1

34. Lysophospholipase L1 (2-acylglycerophosphotidate, n-C12:0) (periplasm) (rxn08796_c0), EC 3.1.1.5
   1-dodecanoyl-sn-glycerol 3-phosphate + H2O <=> H+ + Glycerol-3-phosphate + ddca  (cytosol)
   Genes: CBL39740.1 or CBL39654.1

35. Lysophospholipase L2 (2-acylglycerophosphotidate, n-C18:1) (rxn08823_c0), EC 3.1.1.5
   2-octadec-11-enoyl-sn-glycerol 3-phosphate + H2O <=> octadecenoate + 2 H+ + Glycerol-3-phosphate  (cytosol)
   Genes: CBL39740.1 or CBL39654.1

36. Lysophospholipase L1 (2-acylglycerophosphotidate, n-C18:1) (periplasm) (rxn08802_c0), EC 3.1.1.5
   1-octadec-11-enoyl-sn-glycerol 3-phosphate + H2O <=> 2 H+ + Glycerol-3-phosphate + octadecenoate  (cytosol)
   Genes: CBL39740.1 or CBL39654.1

37. anteisopentadecanoyl-CDPdiacylglycerol:sn-glycerol-3-phosphate 3-phosphatidyltransferase (rxn10263_c0), EC 2.7.8.5
   Glycerol-3-phosphate + CDP-1,2-dianteisopentadecanoylglycerol <=> Dianteisopentadecanoylphosphatidylglycerophosphate + CMP  (cytosol)
   Genes: CBL37166.1

38. Phosphatidylglycerol synthase (n-C16:0) (rxn09111_c0), EC 2.7.8.5
   CDP-1,2-dihexadecanoylglycerol + Glycerol-3-phosphate <=> Phosphatidylglycerophosphate dihexadecanoyl + CMP  (cytosol)
   Genes: CBL37166.1

39. Phosphatidylglycerol synthase (n-C18:1) (rxn09114_c0), EC 2.7.8.5
   CDP-1,2-dioctadec-11-enoylglycerol + Glycerol-3-phosphate <=> Phosphatidylglycerophosphate dioctadec-11-enoyl + CMP  (cytosol)
   Genes: CBL37166.1

40. Lysophospholipase L2 (2-acylglycerophosphotidate, n-C18:0) (rxn08822_c0), EC 3.1.1.5
   2-octadecanoyl-sn-glycerol 3-phosphate + H2O <=> ocdca + 2 H+ + Glycerol-3-phosphate  (cytosol)
   Genes: CBL39740.1 or CBL39654.1

41. Lysophospholipase L1 (2-acylglycerophosphotidate, n-C18:0) (periplasm) (rxn08801_c0), EC 3.1.1.5
   1-octadecanoyl-sn-glycerol 3-phosphate + H2O <=> H+ + Glycerol-3-phosphate + ocdca  (cytosol)
   Genes: CBL39740.1 or CBL39654.1

42. isohexadecanoyl-CDPdiacylglycerol:sn-glycerol-3-phosphate 3-phosphatidyltransferase (rxn10264_c0), EC 2.7.8.5
   Glycerol-3-phosphate + CDP-1,2-diisohexadecanoylglycerol <=> Diisohexadecanoylphosphatidylglycerophosphate + CMP  (cytosol)
   Genes: CBL37166.1

43. Lysophospholipase L2 (2-acylglycerophosphotidate, n-C16:1) (rxn08821_c0), EC 3.1.1.5
   2-hexadec-9-enoyl-sn-glycerol 3-phosphate + H2O <=> 2 H+ + Glycerol-3-phosphate + hexadecenoate  (cytosol)
   Genes: CBL39740.1 or CBL39654.1

44. glycerol-3-phosphate acyltransferase (C12:0) (rxn08546_c0), EC 2.3.1.15
   Glycerol-3-phosphate + Dodecanoyl-ACP => ACP + 1-dodecanoyl-sn-glycerol 3-phosphate  (cytosol)
   Genes: CBL37645.1

45. acyl-[acyl-carrier-protein] synthetase  (n-C16:1) (rxn08017_c0), EC 6.2.1.20
   ATP + ACP + hexadecenoate => Hexadecenoyl-ACP + PPi + AMP + 2 H+  (cytosol)
   Genes: CBL37645.1

46. laurate-[acyl-carrier-protein] ligase (rxn08020_c0), EC 6.2.1.20
   ATP + ddca + ACP => PPi + AMP + H+ + Dodecanoyl-ACP  (cytosol)
   Genes: CBL37645.1

47. acyl-[acyl-carrier-protein] synthetase  (n-C14:1) (rxn08015_c0), EC 6.2.1.20
   ATP + ACP + tetradecenoate => PPi + AMP + 2 H+ + Tetradecenoyl-ACP  (cytosol)
   Genes: CBL37645.1

48. glycerol-3-phosphate acyltransferase (C14:1) (rxn08548_c0), EC 2.3.1.15
   Tetradecenoyl-ACP + 2 H+ + Glycerol-3-phosphate => ACP + 1-tetradec-7-enoyl-sn-glycerol 3-phosphate  (cytosol)
   Genes: CBL37645.1

49. Lysophospholipase L1 (2-acylglycerophosphotidate, n-C14:1) (periplasm) (rxn08798_c0), EC 3.1.1.5
   1-tetradec-7-enoyl-sn-glycerol 3-phosphate + H2O => tetradecenoate + 2 H+ + Glycerol-3-phosphate  (cytosol)
   Genes: CBL39740.1 or CBL39654.1

50. Phosphatidylglycerol synthase (n-C18:0) (rxn09113_c0), EC 2.7.8.5
   Glycerol-3-phosphate + CDP-1,2-dioctadecanoylglycerol <=> Phosphatidylglycerophosphate dioctadecanoyl + CMP  (cytosol)
   Genes: CBL37166.1

51. phosphatidylglycerol phosphate phosphatase (n-C18:0) (rxn09106_c0), EC 3.1.3.27
   H2O + Phosphatidylglycerophosphate dioctadecanoyl => Phosphate + H+ + Phosphatidylglycerol dioctadecanoyl  (cytosol)

52. stearoyl-cardiolipin synthase (rxn10336_c0)
   2 Phosphatidylglycerol dioctadecanoyl => Glycerol + Stearoylcardiolipin (B. subtilis)  (cytosol)

53. Lysophospholipase L2 (2-acylglycerophosphotidate, n-C16:0) (rxn08820_c0), EC 3.1.1.5
   2-hexadecanoyl-sn-glycerol 3-phosphate + H2O <=> 2 H+ + Glycerol-3-phosphate + Palmitate  (cytosol)
   Genes: CBL39740.1 or CBL39654.1

54. Phosphatidylglycerol synthase (n-C14:1) (rxn09110_c0), EC 2.7.8.5
   Glycerol-3-phosphate + CDP-1,2-ditetradec-7-enoylglycerol <=> Phosphatidylglycerophosphate ditetradec-7-enoyl + CMP  (cytosol)
   Genes: CBL37166.1

55. Lysophospholipase L2 (2-acylglycerophosphotidate, n-C14:0) (rxn08818_c0), EC 3.1.1.5
   2-tetradecanoyl-sn-glycerol 3-phosphate + H2O <=> 2 H+ + Glycerol-3-phosphate + Myristic acid  (cytosol)
   Genes: CBL39740.1 or CBL39654.1

56. Glycerophosphodiester phosphodiesterase (Glycerophosphoserine) (rxn08668_c0), EC 3.1.4.46
   Glycerophosphoserine + H2O <=> L-Serine + H+ + Glycerol-3-phosphate  (cytosol)
   Genes: CBL39224.1 or CBL37572.1

57. isohexadecanoyl-CDPdiacylglycerol-serine O-phosphatidyltransferase (rxn10231_c0), EC 2.7.8.8
   CDP-1,2-diisohexadecanoylglycerol + L-Serine => Diisohexadecanoylphosphatidylserine + CMP + 2 H+  (cytosol)
   Genes: CBL37909.1

58. isohexadecanoyl-phosphatidylserine decarboxylase (rxn10237_c0), EC 4.1.1.65
   2 H+ + Diisohexadecanoylphosphatidylserine => Diisohexadecanoylphosphatidylethanolamine + CO2  (cytosol)
   Genes: CBL37910.1

59. isotetradecanoyl-CDPdiacylglycerol-serine O-phosphatidyltransferase (rxn10228_c0), EC 2.7.8.8
   CDP-1,2-diisotetradecanoylglycerol + L-Serine => Diisotetradecanoylphosphatidylserine + CMP + 2 H+  (cytosol)
   Genes: CBL37909.1

60. isotetradecanoyl-phosphatidylserine decarboxylase (rxn10234_c0), EC 4.1.1.65
   2 H+ + Diisotetradecanoylphosphatidylserine => Diisotetradecanoylphosphatidylethanolamine + CO2  (cytosol)
   Genes: CBL37910.1

61. Phosphatidylserine syntase (n-C14:0) (rxn09206_c0), EC 2.7.8.8
   CDP-1,2-ditetradecanoylglycerol + L-Serine => phosphatidylserine ditetradecanoyl + CMP + 2 H+  (cytosol)
   Genes: CBL37909.1

62. Phosphatidylserine decarboxylase (n-C14:0) (rxn09198_c0), EC 4.1.1.65
   2 H+ + phosphatidylserine ditetradecanoyl => phosphatidylethanolamine ditetradecanoyl + CO2  (cytosol)
   Genes: CBL37910.1

63. Phosphatidylserine syntase (n-C16:1) (rxn09209_c0), EC 2.7.8.8
   CDP-1,2-dihexadec-9-enoylglycerol + L-Serine => phosphatidylserine dihexadec-9-enoyl + CMP + 2 H+  (cytosol)
   Genes: CBL37909.1

64. Phosphatidylserine decarboxylase (n-C16:1) (rxn09201_c0), EC 4.1.1.65
   2 H+ + phosphatidylserine dihexadec-9-enoyl => phosphatidylethanolamine dihexadec-9enoyl + CO2  (cytosol)
   Genes: CBL37910.1

65. anteisopentadecanoyl-CDPdiacylglycerol-serine O-phosphatidyltransferase (rxn10230_c0), EC 2.7.8.8
   CDP-1,2-dianteisopentadecanoylglycerol + L-Serine => Dianteisopentadecanoylphosphatidylserine + CMP + 2 H+  (cytosol)
   Genes: CBL37909.1

66. anteisopentadecanoyl-phosphatidylserine decarboxylase (rxn10236_c0), EC 4.1.1.65
   2 H+ + Dianteisopentadecanoylphosphatidylserine => Dianteisopentadecanoylphosphatidylethanolamine + CO2  (cytosol)
   Genes: CBL37910.1

67. anteisoheptadecanoyl-CDPdiacylglycerol-serine O-phosphatidyltransferase (rxn10227_c0), EC 2.7.8.8
   CDP-1,2-dianteisoheptadecanoylglycerol + L-Serine => Dianteisoheptadecanoylphosphatidylserine + CMP + 2 H+  (cytosol)
   Genes: CBL37909.1

68. anteisoheptadecanoyl-phosphatidylserine decarboxylase (rxn10233_c0), EC 4.1.1.65
   2 H+ + Dianteisoheptadecanoylphosphatidylserine => Dianteisoheptadecanoylphosphatidylethanolamine + CO2  (cytosol)
   Genes: CBL37910.1

69. Phosphatidylserine syntase (n-C18:0) (rxn09210_c0), EC 2.7.8.8
   L-Serine + CDP-1,2-dioctadecanoylglycerol => CMP + 2 H+ + phosphatidylserine dioctadecanoyl  (cytosol)
   Genes: CBL37909.1

70. Phosphatidylserine decarboxylase (n-C18:0) (rxn09202_c0), EC 4.1.1.65
   phosphatidylserine dioctadecanoyl + 2 H+ => phosphatidylethanolamine dioctadecanoyl + CO2  (cytosol)
   Genes: CBL37910.1

71. Phosphatidylserine syntase (n-C12:0) (rxn09205_c0), EC 2.7.8.8
   L-Serine + CDP-1,2-didodecanoylglycerol => CMP + 2 H+ + phosphatidylserine didodecanoyl  (cytosol)
   Genes: CBL37909.1

72. Phosphatidylserine decarboxylase (n-C12:0) (rxn09197_c0), EC 4.1.1.65
   phosphatidylserine didodecanoyl + 2 H+ => phosphatidylethanolamine didodecanoyl + CO2  (cytosol)
   Genes: CBL37910.1

73. isopentadecanoyl-CDPdiacylglycerol-serine O-phosphatidyltransferase (rxn10229_c0), EC 2.7.8.8
   L-Serine + CDP-1,2-diisopentadecanoylglycerol => CMP + 2 H+ + Diisopentadecanoylphosphatidylserine  (cytosol)
   Genes: CBL37909.1

74. isopentadecanoyl-phosphatidylserine decarboxylase (rxn10235_c0), EC 4.1.1.65
   Diisopentadecanoylphosphatidylserine + 2 H+ => Diisopentadecanoylphosphatidylethanolamine + CO2  (cytosol)
   Genes: CBL37910.1

75. isoheptadecanoyl-CDPdiacylglycerol-serine O-phosphatidyltransferase (rxn10226_c0), EC 2.7.8.8
   CDP-1,2-diisoheptadecanoylglycerol + L-Serine => Diisoheptadecanoylphosphatidylserine + CMP + 2 H+  (cytosol)
   Genes: CBL37909.1

76. isoheptadecanoyl-phosphatidylserine decarboxylase (rxn10232_c0), EC 4.1.1.65
   2 H+ + Diisoheptadecanoylphosphatidylserine => Diisoheptadecanoylphosphatidylethanolamine + CO2  (cytosol)
   Genes: CBL37910.1

77. Phosphatidylserine syntase (n-C18:1) (rxn09211_c0), EC 2.7.8.8
   L-Serine + CDP-1,2-dioctadec-11-enoylglycerol => phosphatidylserine dioctadec-11-enoyl + CMP + 2 H+  (cytosol)
   Genes: CBL37909.1

78. Phosphatidylserine decarboxylase (n-C18:1) (rxn09203_c0), EC 4.1.1.65
   2 H+ + phosphatidylserine dioctadec-11-enoyl => phosphatidylethanolamine dioctadec-11-enoyl + CO2  (cytosol)
   Genes: CBL37910.1

79. Phosphatidylserine syntase (n-C14:1) (rxn09207_c0), EC 2.7.8.8
   L-Serine + CDP-1,2-ditetradec-7-enoylglycerol => CMP + 2 H+ + phosphatidylserine ditetradec-7-enoyl  (cytosol)
   Genes: CBL37909.1

80. Phosphatidylserine decarboxylase (n-C14:1) (rxn09199_c0), EC 4.1.1.65
   phosphatidylserine ditetradec-7-enoyl + 2 H+ => phosphatidylethanolamine ditetradec-7-enoyl + CO2  (cytosol)
   Genes: CBL37910.1

81. Phosphatidylserine syntase (n-C16:0) (rxn09208_c0), EC 2.7.8.8
   L-Serine + CDP-1,2-dihexadecanoylglycerol => CMP + 2 H+ + phosphatidylserine dihexadecanoyl  (cytosol)
   Genes: CBL37909.1

82. Phosphatidylserine decarboxylase (n-C16:0) (rxn09200_c0), EC 4.1.1.65
   phosphatidylserine dihexadecanoyl + 2 H+ => phosphatidylethanolamine dihexadecanoyl + CO2  (cytosol)
   Genes: CBL37910.1

83. anteisoheptadecanoyl-CDPdiacylglycerol:sn-glycerol-3-phosphate 3-phosphatidyltransferase (rxn10260_c0), EC 2.7.8.5
   Glycerol-3-phosphate + CDP-1,2-dianteisoheptadecanoylglycerol <=> Dianteisoheptadecanoylphosphatidylglycerophosphate + CMP  (cytosol)
   Genes: CBL37166.1

84. Phosphatidylglycerol synthase (n-C14:0) (rxn09109_c0), EC 2.7.8.5
   Glycerol-3-phosphate + CDP-1,2-ditetradecanoylglycerol <=> Phosphatidylglycerophosphate ditetradecanoyl + CMP  (cytosol)
   Genes: CBL37166.1

85. isoheptadecanoyl-CDPdiacylglycerol:sn-glycerol-3-phosphate 3-phosphatidyltransferase (rxn10259_c0), EC 2.7.8.5
   Glycerol-3-phosphate + CDP-1,2-diisoheptadecanoylglycerol <=> Diisoheptadecanoylphosphatidylglycerophosphate + CMP  (cytosol)
   Genes: CBL37166.1

86. glycerol-3-phosphate acyltransferase (C16:0) (rxn08549_c0), EC 2.3.1.15
   Palmitoyl-ACP + 2 H+ + Glycerol-3-phosphate => ACP + 1-hexadecanoyl-sn-glycerol 3-phosphate  (cytosol)
   Genes: CBL37645.1

87. Lysophospholipase L1 (2-acylglycerophosphotidate, n-C16:1) (periplasm) (rxn08800_c0), EC 3.1.1.5
   1-hexadec-9-enoyl-sn-glycerol 3-phosphate + H2O <=> 2 H+ + Glycerol-3-phosphate + hexadecenoate  (cytosol)
   Genes: CBL39740.1 or CBL39654.1

88. isotetradecanoyl-CDPdiacylglycerol:sn-glycerol-3-phosphate 3-phosphatidyltransferase (rxn10261_c0), EC 2.7.8.5
   Glycerol-3-phosphate + CDP-1,2-diisotetradecanoylglycerol <=> Diisotetradecanoylphosphatidylglycerophosphate + CMP  (cytosol)
   Genes: CBL37166.1

89. Lysophospholipase L1 (2-acylglycerophosphotidate, n-C14:0) (periplasm) (rxn08797_c0), EC 3.1.1.5
   H2O + 1-tetradecanoyl-sn-glycerol 3-phosphate <=> H+ + Glycerol-3-phosphate + Myristic acid  (cytosol)
   Genes: CBL39740.1 or CBL39654.1

90. Phosphatidylglycerol synthase (n-C12:0) (rxn09108_c0), EC 2.7.8.5
   Glycerol-3-phosphate + CDP-1,2-didodecanoylglycerol <=> Phosphatidylglycerophosphate didodecanoyl + CMP  (cytosol)
   Genes: CBL37166.1

91. Phosphatidylglycerol synthase (n-C16:1) (rxn09112_c0), EC 2.7.8.5
   Glycerol-3-phosphate + CDP-1,2-dihexadec-9-enoylglycerol <=> Phosphatidylglycerophosphate dihexadec-9-enoyl + CMP  (cytosol)
   Genes: CBL37166.1

92. Lysophospholipase L2 (2-acylglycerophosphoethanolamine, n-C14:0) (rxn08839_c0), EC 3.1.1.5
   2-Acyl-sn-glycero-3-phosphoethanolamine tetradecanoyl + H2O <=> Myristic acid + H+ + Glycerophosphoethanolamine  (cytosol)
   Genes: CBL39740.1 or CBL39654.1

93. Lysophospholipase L2 (2-acylglycerophosphoethanolamine, n-C18:1) (rxn08844_c0), EC 3.1.1.5
   2-Acyl-sn-glycero-3-phosphoethanolamine octadec-11-enoyl + H2O <=> H+ + Glycerophosphoethanolamine + octadecenoate  (cytosol)
   Genes: CBL39740.1 or CBL39654.1

94. Lysophospholipase L2 (2-acylglycerophosphoethanolamine, n-C18:0) (rxn08843_c0), EC 3.1.1.5
   2-Acyl-sn-glycero-3-phosphoethanolamine (n-C18:0) + H2O <=> H+ + Glycerophosphoethanolamine + ocdca  (cytosol)
   Genes: CBL39740.1 or CBL39654.1

95. Lysophospholipase L1 (2-acylglycerophosphoethanolamine, n-C14:0) (periplasm) (rxn08804_c0), EC 3.1.1.5
   1-Acyl-sn-glycero-3-phosphoethanolamine tetradecanoyl + H2O <=> H+ + Glycerophosphoethanolamine + Myristic acid  (cytosol)
   Genes: CBL39740.1 or CBL39654.1

96. Lysophospholipase L1 (2-acylglycerophosphoethanolamine, n-C12:0) (periplasm) (rxn08803_c0), EC 3.1.1.5
   1-Acyl-sn-glycero-3-phosphoethanolamine dodecanoyl + H2O <=> H+ + Glycerophosphoethanolamine + ddca  (cytosol)
   Genes: CBL39740.1 or CBL39654.1

97. Lysophospholipase L1 (2-acylglycerophosphoethanolamine, n-C16:0) (periplasm) (rxn08806_c0), EC 3.1.1.5
   1-Acyl-sn-glycero-3-phosphoethanolamine hexadecanoyl + H2O <=> H+ + Palmitate + Glycerophosphoethanolamine  (cytosol)
   Genes: CBL39740.1 or CBL39654.1

98. Lysophospholipase L1 (2-acylglycerophosphoglycerol, n-C16:0) (periplasm) (rxn08813_c0), EC 3.1.1.5
   1-Acyl-sn-glycero-3-phosphoglycerol hexadecanoyl + H2O <=> H+ + Palmitate + Glycerophosphoglycerol  (cytosol)
   Genes: CBL39740.1 or CBL39654.1

99. Lysophospholipase L2 (2-acylglycerophosphoglycerol, n-C16:0) (rxn08848_c0), EC 3.1.1.5
   2-Acyl-sn-glycero-3-phosphoglycerol hexadecanoyl + H2O <=> H+ + Palmitate + Glycerophosphoglycerol  (cytosol)
   Genes: CBL39740.1 or CBL39654.1

100. Glycerophosphodiester phosphodiesterase (Glycerophosphoglycerol) (rxn08669_c0), EC 3.1.4.46
   Glycerophosphoglycerol + H2O => Glycerol + H+ + Glycerol-3-phosphate  (cytosol)
   Genes: CBL39224.1 or CBL37572.1

101. Lysophospholipase L1 (2-acylglycerophosphoglycerol, n-C16:1) (periplasm) (rxn08814_c0), EC 3.1.1.5
   1-Acyl-sn-glycero-3-phosphoglycerol hexadec-9-enoyl + H2O <=> H+ + Glycerophosphoglycerol + hexadecenoate  (cytosol)
   Genes: CBL39740.1 or CBL39654.1

102. Lysophospholipase L2 (2-acylglycerophosphoglycerol, n-C12:0) (rxn08845_c0), EC 3.1.1.5
   2-Acyl-sn-glycero-3-phosphoglycerol dodecanoyl + H2O <=> H+ + ddca + Glycerophosphoglycerol  (cytosol)
   Genes: CBL39740.1 or CBL39654.1

103. Lysophospholipase L1 (2-acylglycerophosphoglycerol, n-C12:0) (periplasm) (rxn08810_c0), EC 3.1.1.5
   1-Acyl-sn-glycero-3-phosphoglycerol dodecanoyl + H2O <=> H+ + ddca + Glycerophosphoglycerol  (cytosol)
   Genes: CBL39740.1 or CBL39654.1

104. Lysophospholipase L1 (2-acylglycerophosphoglycerol, n-C18:0) (periplasm) (rxn08815_c0), EC 3.1.1.5
   1-Acyl-sn-glycero-3-phosphoglycerol octadecanoyl + H2O <=> H+ + ocdca + Glycerophosphoglycerol  (cytosol)
   Genes: CBL39740.1 or CBL39654.1

105. Lysophospholipase L2 (2-acylglycerophosphoglycerol, n-C18:0) (rxn08850_c0), EC 3.1.1.5
   2-Acyl-sn-glycero-3-phosphoglycerol octadecanoyl + H2O <=> H+ + ocdca + Glycerophosphoglycerol  (cytosol)
   Genes: CBL39740.1 or CBL39654.1

106. Lysophospholipase L1 (2-acylglycerophosphoglycerol, n-C14:1) (periplasm) (rxn08812_c0), EC 3.1.1.5
   1-Acyl-sn-glycero-3-phosphoglycerol tetradec-7-enoyl + H2O <=> H+ + Glycerophosphoglycerol + tetradecenoate  (cytosol)
   Genes: CBL39740.1 or CBL39654.1

107. Lysophospholipase L2 (2-acylglycerophosphoglycerol, n-C14:0) (rxn08846_c0), EC 3.1.1.5
   2-Acyl-sn-glycero-3-phosphoglycerol tetradecanoyl + H2O <=> H+ + Glycerophosphoglycerol + Myristic acid  (cytosol)
   Genes: CBL39740.1 or CBL39654.1

108. Lysophospholipase L2 (2-acylglycerophosphoglycerol, n-C18:1) (rxn08851_c0), EC 3.1.1.5
   2-Acyl-sn-glycero-3-phosphoglycerol octadec-11-enoyl + H2O <=> H+ + Glycerophosphoglycerol + octadecenoate  (cytosol)
   Genes: CBL39740.1 or CBL39654.1

109. Lysophospholipase L1 (2-acylglycerophosphoglycerol, n-C14:0) (periplasm) (rxn08811_c0), EC 3.1.1.5
   1-Acyl-sn-glycero-3-phosphoglycerol tetradecanoyl + H2O <=> H+ + Glycerophosphoglycerol + Myristic acid  (cytosol)
   Genes: CBL39740.1 or CBL39654.1

110. Lysophospholipase L1 (2-acylglycerophosphoglycerol, n-C18:1) (periplasm) (rxn08816_c0), EC 3.1.1.5
   1-Acyl-sn-glycero-3-phosphoglycerol octadec-11-enoyl + H2O <=> H+ + Glycerophosphoglycerol + octadecenoate  (cytosol)
   Genes: CBL39740.1 or CBL39654.1

111. Lysophospholipase L2 (2-acylglycerophosphoglycerol, n-C16:1) (rxn08849_c0), EC 3.1.1.5
   2-Acyl-sn-glycero-3-phosphoglycerol hexadec-9-enoyl + H2O <=> H+ + Glycerophosphoglycerol + hexadecenoate  (cytosol)
   Genes: CBL39740.1 or CBL39654.1

112. Lysophospholipase L2 (2-acylglycerophosphoethanolamine, n-C16:1) (rxn08842_c0), EC 3.1.1.5
   2-Acyl-sn-glycero-3-phosphoethanolamine hexadec-9-enoyl + H2O <=> H+ + Glycerophosphoethanolamine + hexadecenoate  (cytosol)
   Genes: CBL39740.1 or CBL39654.1

113. Lysophospholipase L1 (2-acylglycerophosphoethanolamine, n-C14:1) (periplasm) (rxn08805_c0), EC 3.1.1.5
   1-Acyl-sn-glycero-3-phosphoethanolamine tetradec-7-enoyl + H2O <=> H+ + Glycerophosphoethanolamine + tetradecenoate  (cytosol)
   Genes: CBL39740.1 or CBL39654.1

114. 1-tetradecanoyl-sn-glycerol 3-phosphate O-acyltransferase (n-C14:0) (rxn08084_c0), EC 2.3.1.51
   Myristoyl-ACP + 1-tetradecanoyl-sn-glycerol 3-phosphate + H+ => ACP + 1,2-ditetradecanoyl-sn-glycerol 3-phosphate  (cytosol)
   Genes: CBL39205.1

115. CDP-diacylglycerol synthetase (n-C14:0) (rxn08307_c0), EC 2.7.7.41
   CTP + 1,2-ditetradecanoyl-sn-glycerol 3-phosphate => PPi + H+ + CDP-1,2-ditetradecanoylglycerol  (cytosol)
   Genes: CBL37379.1

116. isohexadecanoyl-phosphatidate cytidylyltransferase (rxn10225_c0), EC 2.7.7.41
   1,2-diisohexadecanoyl-sn-glycerol 3-phosphate + CTP => PPi + H+ + CDP-1,2-diisohexadecanoylglycerol  (cytosol)
   Genes: CBL37379.1

117. Lactose galactohydrolase (rxn00816_c0), EC 3.2.1.108, 3.2.1.23
   LACT + H2O <=> D-Glucose + Galactose  (cytosol)
   Genes: CBL38470.1